One subsystem of blankName (saracardoso/Metabolic_Models), a genome-scale metabolic model of Homo sapiens: 572 reactions and 55 genes (part 3 of 4).

286. 3HSMVitr
   3'-hydroxy-simvastatin-lactone form [endoplasmic reticulum] => 3'-hydroxy-simvastatin-lactone form [cytosol] Closed in the default model.

287. oxidation of acetaminophen to 3-OH-acetaminophen in hepatocytes, EC 1.14.13.-
   H+ + NADPH + O2 + acetaminophen/paracetamol => H2O + NADP+ + 3-hydroxy-acetaminophen  (endoplasmic reticulum)
   Genes: CYP2E1 or CYP2A6
   Evidence: PMID 11095574 Closed in the default model.

288. excretion of 4-beta-OH-gliclazide into bile
   ATP [cytosol] + H2O [cytosol] + 4-beta-OH-gliclazide [cytosol] => ADP [cytosol] + H+ [cytosol] + Pi [cytosol] + 4-beta-OH-gliclazide [extracellular]
   Evidence: PMID 1794262 Closed in the default model.

289. oxidation of gliclazide to 4-beta-OH-gliclazide in hepatocytes
   H+ + NADPH + O2 + Gliclazide => H2O + NADP+ + 4-beta-OH-gliclazide  (endoplasmic reticulum)
   Evidence: PMID 18204476, 1794262, 17517049, 8825191, 3984386 Closed in the default model.

290. 4BHGLZitr
   4-beta-OH-gliclazide [endoplasmic reticulum] => 4-beta-OH-gliclazide [cytosol] Closed in the default model.

291. excretion of 4-beta-OH-gliclazide into hepatic vein
   4-beta-OH-gliclazide [cytosol] => 4-beta-OH-gliclazide [extracellular]
   Evidence: PMID 8825191 Closed in the default model.

292. oxidation of atorvastatin acid to 4-hydroxy-atorvastatin-acid in hepatocytes, EC 1.14.13.-, 1.14.14.1
   H+ + NADPH + O2 + atorvastatin-acid => H2O + NADP+ + 4-hydroxy-atorvastatin-acid / para-hydroxy-atorvastatin acid  (endoplasmic reticulum)
   Genes: CYP3A5 or CYP2C8 or CYP3A4
   Evidence: PMID 14531725, 9804052, 12036392, 15998357, 16388406, 18720283 Closed in the default model.

293. 4HATVACIDitr
   4-hydroxy-atorvastatin-acid / para-hydroxy-atorvastatin acid [endoplasmic reticulum] => 4-hydroxy-atorvastatin-acid / para-hydroxy-atorvastatin acid [cytosol] Closed in the default model.

294. efflux of 4-hydroxy-atorvastatin-acid into bile
   ATP [cytosol] + H2O [cytosol] + 4-hydroxy-atorvastatin-acid / para-hydroxy-atorvastatin acid [cytosol] => ADP [cytosol] + H+ [cytosol] + Pi [cytosol] + 4-hydroxy-atorvastatin-acid / para-hydroxy-atorvastatin acid [extracellular]
   Genes: ABCC2 or ABCB1
   Evidence: PMID 17470524, 16258024 Closed in the default model.

295. uptake of 4-hydroxy-atorvastatin-acid into hepatocytes
   HCO3- [cytosol] + 4-hydroxy-atorvastatin-acid / para-hydroxy-atorvastatin acid [extracellular] => HCO3- [extracellular] + 4-hydroxy-atorvastatin-acid / para-hydroxy-atorvastatin acid [cytosol]
   Genes: SLCO1B1 or SLCO2B1 Closed in the default model.

296. efflux of 4-hydroxy-atorvastatin-acid into portal blood
   4-hydroxy-atorvastatin-acid / para-hydroxy-atorvastatin acid [cytosol] => 4-hydroxy-atorvastatin-acid / para-hydroxy-atorvastatin acid [extracellular]
   Evidence: PMID 14531725, 9804052, 12036392, 18720283 Closed in the default model.

297. conversion of 4-hydroxy-atorvastatin-lactone to its acid form in hepatocytes
   ATP + 4-hydroxy-atorvastatin-acid / para-hydroxy-atorvastatin acid => AMP + PPi + 4-hydroxy-atorvastatin-lactone / para-hydroxy-atorvastatin lactone  (cytosol)
   Evidence: PMID 11038166, 14531725, 11950779 Closed in the default model.

298. conversion of 4-hydroxy-atorvastatin-lactone to its acid form in hepatocytes, EC 3.1.1.2
   H2O + 4-hydroxy-atorvastatin-lactone / para-hydroxy-atorvastatin lactone => H+ + 4-hydroxy-atorvastatin-acid / para-hydroxy-atorvastatin acid  (cytosol)
   Genes: PON3
   Evidence: PMID 11038166, 14531725, 11950779 Closed in the default model.

299. efflux of 4-hydroxy-atorvastatin-lactone into bile
   ATP [cytosol] + H2O [cytosol] + 4-hydroxy-atorvastatin-lactone / para-hydroxy-atorvastatin lactone [cytosol] => ADP [cytosol] + H+ [cytosol] + Pi [cytosol] + 4-hydroxy-atorvastatin-lactone / para-hydroxy-atorvastatin lactone [extracellular]
   Genes: ABCC2 or ABCB1
   Evidence: PMID 17470524, 16258024 Closed in the default model.

300. uptake of 4-hydroxy-atorvastatin-lactone into hepatocytes
   HCO3- [cytosol] + 4-hydroxy-atorvastatin-lactone / para-hydroxy-atorvastatin lactone [extracellular] => HCO3- [extracellular] + 4-hydroxy-atorvastatin-lactone / para-hydroxy-atorvastatin lactone [cytosol]
   Genes: SLCO1B1 or SLCO2B1 Closed in the default model.

301. efflux of 4-hydroxy-atorvastatin-lactone into portal blood
   4-hydroxy-atorvastatin-lactone / para-hydroxy-atorvastatin lactone [cytosol] => 4-hydroxy-atorvastatin-lactone / para-hydroxy-atorvastatin lactone [extracellular]
   Evidence: PMID 14531725, 9804052, 12036392, 18720283 Closed in the default model.

302. oxidation of atorvastatin lactone to 4-hydroxy-atorvastatin-lactone in hepatocytes, EC 1.14.13.-, 1.14.14.1
   H+ + NADPH + O2 + atorvastatin-lactone => H2O + NADP+ + 4-hydroxy-atorvastatin-lactone / para-hydroxy-atorvastatin lactone  (endoplasmic reticulum)
   Genes: CYP3A5 or CYP3A4
   Evidence: PMID 14531725, 9804052, 12036392, 15998357, 16388406, 18720283 Closed in the default model.

303. 4HATVLACitr
   4-hydroxy-atorvastatin-lactone / para-hydroxy-atorvastatin lactone [endoplasmic reticulum] => 4-hydroxy-atorvastatin-lactone / para-hydroxy-atorvastatin lactone [cytosol] Closed in the default model.

304. efflux of 4-OH-midazolam-glucuronide into hepatic vein
   4-OH-midazolam-glucuronide [cytosol] => 4-OH-midazolam-glucuronide [extracellular]
   Evidence: PMID 18256203, 7199324 Closed in the default model.

305. glucuronidation of 4-OH-midazolam in enterocytes
   UDP-glucuronate + 4-OH-midazolam => H+ + UDP + 4-OH-midazolam-glucuronide  (endoplasmic reticulum)
   Genes: UGT2B4 or UGT2B7 or UGT1A4
   Evidence: PMID 8689807, 3196361, 8185679, 18256203, 17998299 Closed in the default model.

306. 4HMDGLUCitr
   4-OH-midazolam-glucuronide [endoplasmic reticulum] => 4-OH-midazolam-glucuronide [cytosol] Closed in the default model.

307. oxidation of midazolam to 4-OH-midazolam in hepatocytes, EC 1.14.13.-, 1.14.14.1
   H+ + NADPH + O2 + Midazolam => H2O + NADP+ + 4-OH-midazolam  (endoplasmic reticulum)
   Genes: CYP3A5 or CYP3A4
   Evidence: PMID 8689807, 3196361, 8185679, 18256203, 17635335 Closed in the default model.

308. 4OHMDZitr
   4-OH-midazolam [endoplasmic reticulum] => 4-OH-midazolam [cytosol] Closed in the default model.

309. efflux of 4-OH-midazolam into hepatic vein
   4-OH-midazolam [cytosol] => 4-OH-midazolam [extracellular]
   Evidence: PMID 18256203, 7199324 Closed in the default model.

310. glucuronidation of 5-hydroxy-fluvastatin
   UDP-glucuronate + 5-hydroxy-fluvastatin => H+ + UDP + 5-hydroxy-fluvastatin-glucuronide  (endoplasmic reticulum)
   Evidence: PMID 8104114 Closed in the default model.

311. oxidation of fluvastatin to 5-hydroxy-fluvastatin in hepatocytes, EC 1.14.13.-, 1.14.14.1
   H+ + NADPH + O2 + fluvastatin => H2O + NADP+ + 5-hydroxy-fluvastatin  (endoplasmic reticulum)
   Genes: CYP2D6 or CYP2C9 or CYP2C8 or CYP3A4
   Evidence: PMID 10064574, 11368292, 8104114, 9804052 Closed in the default model.

312. glucuronidation of 6-hydroxy-fluvastatin
   UDP-glucuronate + 5-hydroxy-fluvastatin => H+ + UDP + 6-hydroxy-fluvastatin-glucuronide  (endoplasmic reticulum)
   Evidence: PMID 8104114 Closed in the default model.

313. 5OHFVSitr
   5-hydroxy-fluvastatin [endoplasmic reticulum] => 5-hydroxy-fluvastatin [cytosol] Closed in the default model.

314. efflux of 5-hydroxy-fluvastatin into bile for excretion into faeces
   ATP [cytosol] + H2O [cytosol] + 5-hydroxy-fluvastatin [cytosol] => ADP [cytosol] + H+ [cytosol] + Pi [cytosol] + 5-hydroxy-fluvastatin [extracellular] Closed in the default model.

315. excretion of 6-alpha-OH-gliclazide into bile
   ATP [cytosol] + H2O [cytosol] + 6-alpha-OH-gliclazide [cytosol] => ADP [cytosol] + H+ [cytosol] + Pi [cytosol] + 6-alpha-OH-gliclazide [extracellular]
   Evidence: PMID 1794262 Closed in the default model.

316. oxidation of gliclazide to 6-alpha-OH-gliclazide in hepatocytes
   H+ + NADPH + O2 + Gliclazide => H2O + NADP+ + 6-alpha-OH-gliclazide  (endoplasmic reticulum)
   Evidence: PMID 18204476, 1794262, 17517049, 8825191, 3984386 Closed in the default model.

317. 6AHGLZitr
   6-alpha-OH-gliclazide [endoplasmic reticulum] => 6-alpha-OH-gliclazide [cytosol] Closed in the default model.

318. excretion of 6-alpha-OH-gliclazide into hepatic vein
   6-alpha-OH-gliclazide [cytosol] => 6-alpha-OH-gliclazide [extracellular]
   Evidence: PMID 8825191 Closed in the default model.

319. excretion of 6-beta-OH-gliclazide into bile
   ATP [cytosol] + H2O [cytosol] + 6-beta-OH-gliclazide [cytosol] => ADP [cytosol] + H+ [cytosol] + Pi [cytosol] + 6-beta-OH-gliclazide [extracellular]
   Evidence: PMID 1794262 Closed in the default model.

320. excretion of 6-beta-OH-gliclazide-glucuronide into bile
   ATP [cytosol] + H2O [cytosol] + 6-beta-OH-gliclazide-glucuronide [cytosol] => ADP [cytosol] + H+ [cytosol] + Pi [cytosol] + 6-beta-OH-gliclazide-glucuronide [extracellular]
   Evidence: PMID 1794262 Closed in the default model.

321. glucuronidation of 6-beta-OH-gliclazide-glucuronide in hepatocytes
   UDP-glucuronate + 6-beta-OH-gliclazide => H+ + UDP + 6-beta-OH-gliclazide-glucuronide  (endoplasmic reticulum)
   Evidence: PMID 3984386 Closed in the default model.

322. 6BHGLZGLCitr
   6-beta-OH-gliclazide-glucuronide [endoplasmic reticulum] => 6-beta-OH-gliclazide-glucuronide [cytosol] Closed in the default model.

323. excretion of 6-beta-OH-gliclazide-glucuronide into hepatic vein
   6-beta-OH-gliclazide-glucuronide [cytosol] => 6-beta-OH-gliclazide-glucuronide [extracellular]
   Evidence: PMID 8825191 Closed in the default model.

324. oxidation of gliclazide to 6-beta-OH-gliclazide in hepatocytes, EC 1.14.13.-, 1.14.14.1
   H+ + NADPH + O2 + Gliclazide => H2O + NADP+ + 6-beta-OH-gliclazide  (endoplasmic reticulum)
   Genes: CYP2D6 or CYP2C9 or CYP2C8 or CYP2C19
   Evidence: PMID 18204476, 1794262, 17517049, 8825191, 3984386 Closed in the default model.

325. 6BHGLZitr
   6-beta-OH-gliclazide [endoplasmic reticulum] => 6-beta-OH-gliclazide [cytosol] Closed in the default model.

326. excretion of 6-beta-OH-gliclazide into hepatic vein
   6-beta-OH-gliclazide [cytosol] => 6-beta-OH-gliclazide [extracellular]
   Evidence: PMID 8825191 Closed in the default model.

327. oxidation of 6-exomethylene simvastatin to 6-beta-hydroxy carboxy simvastatin lactone form, EC 1.14.13.-, 1.14.14.1
   NADPH + 2 O2 + 6'-exomethylene-simvastatin-lactone form => H2O2 + NADP+ + 6'-beta-carboxy-simvastatin-lactone form  (endoplasmic reticulum)
   Genes: CYP2D6 or CYP3A5 or CYP2C8 or CYP3A4
   Evidence: PMID 9321523, 9804052, 1976071, 1971563, 15998357, 9217719, 16388406 Closed in the default model.

328. oxidation of 6-exomethylene simvastatin to 6-beta-hydroxy methyl simvastatin, EC 1.14.13.-, 1.14.14.1
   H+ + H2O + NADPH + O2 + 6'-exomethylene-simvastatin-lactone form => H2O2 + NADP+ + 6'-beta-hydroxy-methyl-simvastatin-lactone form  (endoplasmic reticulum)
   Genes: CYP2D6 or CYP3A5 or CYP2C8 or CYP3A4
   Evidence: PMID 9321523, 9804052, 1976071, 1971563, 15998357, 9217719, 16388406 Closed in the default model.

329. conversion of 6-beta-hydroxy simvastatin lactone to acid form, EC 3.1.1.2
   H2O + 6'-beta-hydroxy simvastatin lactone => H+ + 6'-beta-hydroxy simvastatin acid  (cytosol)
   Genes: PON3
   Evidence: PMID 1976071, 9321523 Closed in the default model.

330. efflux of 6-beta-hydroxy simvastatin acid into bile
   ATP [cytosol] + H2O [cytosol] + 6'-beta-hydroxy simvastatin acid [cytosol] => ADP [cytosol] + H+ [cytosol] + Pi [cytosol] + 6'-beta-hydroxy simvastatin acid [extracellular] Closed in the default model.

331. oxidation of simvastatin to 6-beta-hydroxy simvastatin, EC 1.14.13.-, 1.14.14.1
   H+ + NADPH + O2 + simvastatin lactone form => H2O + NADP+ + 6'-beta-hydroxy simvastatin lactone  (endoplasmic reticulum)
   Genes: CYP2D6 or CYP3A5 or CYP2C8 or CYP3A4
   Evidence: PMID 9321523, 9804052, 1976071, 1971563, 15998357, 9217719, 16388406 Closed in the default model.

332. 6HSMVitr
   6'-beta-hydroxy simvastatin lactone [endoplasmic reticulum] => 6'-beta-hydroxy simvastatin lactone [cytosol] Closed in the default model.

333. oxidation of simvastatin to 6-exomethylene lactone form, EC 1.14.13.-, 1.14.14.1
   H+ + NADPH + O2 + simvastatin lactone form => 2 H2O + NADP+ + 6'-exomethylene-simvastatin-lactone form  (endoplasmic reticulum)
   Genes: CYP2D6 or CYP3A5 or CYP2C8 or CYP3A4
   Evidence: PMID 9321523, 9804052, 1976071, 1971563, 15998357, 9217719, 16388406 Closed in the default model.

334. oxidation of fluvastatin to 6-hydroxy-fluvastatin in hepatocytes, EC 1.14.13.-
   H+ + NADPH + O2 + fluvastatin => H2O + NADP+ + 6-hydroxy-fluvastatin  (endoplasmic reticulum)
   Genes: CYP2C9
   Evidence: PMID 10064574, 11368292, 8104114, 9804052 Closed in the default model.

335. excretion of 7-alpha-OH-gliclazide into bile
   ATP [cytosol] + H2O [cytosol] + 7-alpha-OH-gliclazide [cytosol] => ADP [cytosol] + H+ [cytosol] + Pi [cytosol] + 7-alpha-OH-gliclazide [extracellular]
   Evidence: PMID 1794262 Closed in the default model.

336. oxidation of gliclazide to 7-alpha-OH-gliclazide in hepatocytes
   H+ + NADPH + O2 + Gliclazide => H2O + NADP+ + 7-alpha-OH-gliclazide  (endoplasmic reticulum)
   Evidence: PMID 18204476, 1794262, 17517049, 8825191, 3984386 Closed in the default model.

337. 7AHGLZitr
   7-alpha-OH-gliclazide [endoplasmic reticulum] => 7-alpha-OH-gliclazide [cytosol] Closed in the default model.

338. excretion of 7-alpha-OH-gliclazide into hepatic vein
   7-alpha-OH-gliclazide [cytosol] => 7-alpha-OH-gliclazide [extracellular]
   Evidence: PMID 8825191 Closed in the default model.

339. excretion of 7-beta-OH-gliclazide into bile
   ATP [cytosol] + H2O [cytosol] + 7-beta-OH-gliclazide [cytosol] => ADP [cytosol] + H+ [cytosol] + Pi [cytosol] + 7-beta-OH-gliclazide [extracellular]
   Evidence: PMID 1794262 Closed in the default model.

340. excretion of 7-beta-OH-gliclazide-glucuronide into bile
   ATP [cytosol] + H2O [cytosol] + 7-beta-OH-gliclazide-glucuronide [cytosol] => ADP [cytosol] + H+ [cytosol] + Pi [cytosol] + 7-beta-OH-gliclazide-glucuronide [extracellular]
   Evidence: PMID 1794262 Closed in the default model.

341. glucuronidation of 7-beta-OH-gliclazide-glucuronide in hepatocytes
   UDP-glucuronate + 7-beta-OH-gliclazide => H+ + UDP + 7-beta-OH-gliclazide-glucuronide  (endoplasmic reticulum)
   Evidence: PMID 3984386 Closed in the default model.

342. 7BHGLZGLCitr
   7-beta-OH-gliclazide-glucuronide [endoplasmic reticulum] => 7-beta-OH-gliclazide-glucuronide [cytosol] Closed in the default model.

343. excretion of 7-beta-OH-gliclazide-glucuronide into hepatic vein
   7-beta-OH-gliclazide-glucuronide [cytosol] => 7-beta-OH-gliclazide-glucuronide [extracellular]
   Evidence: PMID 8825191 Closed in the default model.

344. oxidation of gliclazide to 7-beta-OH-gliclazide in hepatocytes, EC 1.14.13.-, 1.14.14.1
   H+ + NADPH + O2 + Gliclazide => H2O + NADP+ + 7-beta-OH-gliclazide  (endoplasmic reticulum)
   Genes: CYP2C9 or CYP2C8 or CYP2C19
   Evidence: PMID 18204476, 1794262, 17517049, 8825191, 3984386 Closed in the default model.

345. 7BHGLZitr
   7-beta-OH-gliclazide [endoplasmic reticulum] => 7-beta-OH-gliclazide [cytosol] Closed in the default model.

346. excretion of 7-beta-OH-gliclazide into hepatic vein
   7-beta-OH-gliclazide [cytosol] => 7-beta-OH-gliclazide [extracellular]
   Evidence: PMID 8825191 Closed in the default model.

347. efflux of acetaminophen by P-gp from the enterocytes into lumen, EC 3.6.3.44
   ATP [cytosol] + H2O [cytosol] + acetaminophen/paracetamol [cytosol] => ADP [cytosol] + H+ [cytosol] + Pi [cytosol] + acetaminophen/paracetamol [extracellular]
   Genes: ABCB1
   Evidence: PMID 16930294, 20955690 Closed in the default model.

348. uptake of acetaminophen by enterocytes
   acetaminophen/paracetamol [extracellular] => acetaminophen/paracetamol [cytosol]
   Evidence: PMID 8165189, 34689 Closed in the default model.

349. ACMPitr
   acetaminophen/paracetamol [cytosol] => acetaminophen/paracetamol [endoplasmic reticulum] Closed in the default model.

350. glucuronidation of acetaminophen in hepatocytes, EC 2.4.1.17
   UDP-glucuronate + acetaminophen/paracetamol => H+ + UDP + Acetaminophen glucuronide  (endoplasmic reticulum)
   Genes: UGT1A6 or UGT1A9 or UGT1A1
   Evidence: PMID 11714888, 11215692 Closed in the default model.

351. ACMPGLUitr
   Acetaminophen glucuronide [endoplasmic reticulum] => Acetaminophen glucuronide [cytosol] Closed in the default model.

352. efflux of acetaminophen-glucuronide-conjugate from enterocytes into portal blood
   ATP [cytosol] + H2O [cytosol] + Acetaminophen glucuronide [cytosol] => ADP [cytosol] + H+ [cytosol] + Pi [cytosol] + Acetaminophen glucuronide [extracellular]
   Genes: ABCC3

353. uptake of acetaminophen-glucuronide-conjugate by the hepatocytes
   ATP [cytosol] + H2O [cytosol] + Acetaminophen glucuronide [extracellular] => ADP [cytosol] + H+ [cytosol] + Pi [cytosol] + Acetaminophen glucuronide [cytosol]
   Genes: ABCC3

354. NAPQIhr
   H+ + NADPH + O2 + acetaminophen/paracetamol => 2 H2O + NADP+ + NAPQI  (endoplasmic reticulum) Closed in the default model.

355. TMACMPhr
   5 H+ + 6 NADPH + O2 + SAM + NAPQI + PAPS => 5 H2O + 6 NADP+ + SAH + thiomethyl-conjugate-acetaminophen + PAP  (endoplasmic reticulum) Closed in the default model.

356. PAPitr
   PAP [endoplasmic reticulum] => PAP [cytosol] Closed in the default model.

357. glucuronidation of thiomethyl-acetaminophen conjugate in hepatocytes
   UDP-glucuronate + thiomethyl-conjugate-acetaminophen => H+ + UDP + glucuronide-thiomethyl-acetaminophen conjugate  (endoplasmic reticulum)
   Evidence: PMID 1026559 Closed in the default model.

358. formation of thiomethyl-sulphoxide-conjugate of acetaminophen in hepatocytes
   H+ + NADPH + O2 + thiomethyl-conjugate-acetaminophen => H2O + NADP+ + thiomethyl-sulphoxide-conjugate-acetaminophen  (endoplasmic reticulum)
   Evidence: PMID 11215692 Closed in the default model.

359. glucuronidation of thiomethyl-sulphoxide-conjugate of acetaminophen in hepatocytes
   UDP-glucuronate + thiomethyl-sulphoxide-conjugate-acetaminophen => H+ + UDP + thiomethyl-sulphoxide-acetaminophen-glucuronide  (endoplasmic reticulum)
   Evidence: PMID 1026559 Closed in the default model.

360. THSACMPitr
   thiomethyl-sulphoxide-conjugate-acetaminophen [endoplasmic reticulum] => thiomethyl-sulphoxide-conjugate-acetaminophen [cytosol] Closed in the default model.

361. TMACMPitr
   thiomethyl-conjugate-acetaminophen [endoplasmic reticulum] => thiomethyl-conjugate-acetaminophen [cytosol] Closed in the default model.

362. uptake of acetaminophen by the hepatocytes
   ATP [cytosol] + H2O [cytosol] + acetaminophen/paracetamol [extracellular] => ADP [cytosol] + H+ [cytosol] + Pi [cytosol] + acetaminophen/paracetamol [cytosol]
   Genes: ABCC3

363. uptake of acetaminophen-glutathione-conjugate into the enterocytes
   acetaminophen-glutathione-conjugate [extracellular] => acetaminophen-glutathione-conjugate [cytosol]
   Evidence: PMID 533560 Closed in the default model.

364. efflux of acetaminophen-glutathione-conjugate from enterocytes into portal blood
   ATP [cytosol] + H2O [cytosol] + acetaminophen-glutathione-conjugate [cytosol] => ADP [cytosol] + H+ [cytosol] + Pi [cytosol] + acetaminophen-glutathione-conjugate [extracellular]
   Genes: ABCC3

365. uptake of acetaminophen-glutathione-conjugate by the hepatocytes
   ATP [cytosol] + H2O [cytosol] + acetaminophen-glutathione-conjugate [extracellular] => ADP [cytosol] + H+ [cytosol] + Pi [cytosol] + acetaminophen-glutathione-conjugate [cytosol]
   Genes: ABCC3

366. ACMPGLUTitr
   acetaminophen-glutathione-conjugate [cytosol] => acetaminophen-glutathione-conjugate [endoplasmic reticulum] Closed in the default model.

367. ACMPGLUTTRsc
   acetaminophen-glutathione-conjugate => glutamate + cysteine-conjugate-acetaminophen + glycine  (endoplasmic reticulum) Closed in the default model.

368. GLYitr
   glycine [endoplasmic reticulum] => glycine [cytosol] Closed in the default model.

369. CYSACMPitr
   cysteine-conjugate-acetaminophen [endoplasmic reticulum] => cysteine-conjugate-acetaminophen [cytosol] Closed in the default model.

370. acetylation of cysteine-conjugate-acetaminophen in hepatocytes
   acetyl-CoA + cysteine-conjugate-acetaminophen => CoA + H+ + acetaminophen-mercapturate-conjugate/N-acetyl-cysteine-acetaminophen  (cytosol)
   Evidence: PMID 11215692 Closed in the default model.

371. efflux of acetaminophen-mercapturate-conjugate from enterocytes into portal blood
   ATP [cytosol] + H2O [cytosol] + acetaminophen-mercapturate-conjugate/N-acetyl-cysteine-acetaminophen [cytosol] => ADP [cytosol] + H+ [cytosol] + Pi [cytosol] + acetaminophen-mercapturate-conjugate/N-acetyl-cysteine-acetaminophen [extracellular]
   Genes: ABCC3

372. uptake of acetaminophen-mercapturate-conjugate by the hepatocytes
   ATP [cytosol] + H2O [cytosol] + acetaminophen-mercapturate-conjugate/N-acetyl-cysteine-acetaminophen [extracellular] => ADP [cytosol] + H+ [cytosol] + Pi [cytosol] + acetaminophen-mercapturate-conjugate/N-acetyl-cysteine-acetaminophen [cytosol]
   Genes: ABCC3

373. efflux of cysteine-conjugate-acetaminophen into hepatic vein
   ATP [cytosol] + H2O [cytosol] + cysteine-conjugate-acetaminophen [cytosol] => ADP [cytosol] + H+ [cytosol] + Pi [cytosol] + cysteine-conjugate-acetaminophen [extracellular]
   Evidence: PMID 1026559, 11215692 Closed in the default model.

374. alternative pathway for formation of AM19 from AM1 in hepatocytes, EC 1.14.13.-, 1.14.14.1
   H+ + NADPH + O2 + AM1 (cyclosporine) => H2O + NADP+ + AM19 (cyclosporine)  (endoplasmic reticulum)
   Genes: CYP3A5 or CYP3A4
   Evidence: PMID 8595701 Closed in the default model.

375. AM19CSitr
   AM19 (cyclosporine) [endoplasmic reticulum] => AM19 (cyclosporine) [cytosol] Closed in the default model.

376. efflux of AM19-cyclosporine into bile
   ATP [cytosol] + H2O [cytosol] + AM19 (cyclosporine) [cytosol] => ADP [cytosol] + H+ [cytosol] + Pi [cytosol] + AM19 (cyclosporine) [extracellular]
   Evidence: PMID 8361996, 8595701, 3276417, 1788988 Closed in the default model.

377. efflux of AM19-cyclosporine into hepatic vein
   AM19 (cyclosporine) [cytosol] => AM19 (cyclosporine) [extracellular]
   Evidence: PMID 8361996, 8595701, 3276417, 1788988 Closed in the default model.

378. oxidation of AM9 to AM19 (cyclosporine) in hepatocytes
   H+ + NADPH + O2 + AM9 (cyclosporine) => H2O + NADP+ + AM19 (cyclosporine)  (endoplasmic reticulum)
   Evidence: PMID 8361996, 2568911, 10503812 Closed in the default model.

379. demethylation of AM1A to AM1A4N in hepatocytes
   H+ + SAH + AM1A (cyclosporine) => SAM + AM1A4N (cyclosporine)  (cytosol)
   Evidence: PMID 8361996, 2568911, 10503812 Closed in the default model.

380. efflux of AM1A4N-cyclosporine into bile
   ATP [cytosol] + H2O [cytosol] + AM1A4N (cyclosporine) [cytosol] => ADP [cytosol] + H+ [cytosol] + Pi [cytosol] + AM1A4N (cyclosporine) [extracellular]
   Evidence: PMID 1788988, 8361996, 8595701, 3276417 Closed in the default model.

381. oxidation of AM1c to AM1Ac in hepatocytes (alternative mechanism)
   O2 + AM1c (cyclosporine) => H+ + H2O + AM1Ac (cyclosporine)  (endoplasmic reticulum)
   Evidence: PMID 8595701, 8361996 Closed in the default model.

382. formation of AM1A-cyclosporine in hepatocytes
   NADPH + O2 + AM1AL (cyclosporine) => H2O + NADP+ + AM1A (cyclosporine)  (endoplasmic reticulum)
   Evidence: PMID 8361996, 2568911, 10503812 Closed in the default model.

383. AM1ACSitr
   AM1A (cyclosporine) [endoplasmic reticulum] => AM1A (cyclosporine) [cytosol] Closed in the default model.

384. efflux of AM1A-cyclosporine into bile
   ATP [cytosol] + H2O [cytosol] + AM1A (cyclosporine) [cytosol] => ADP [cytosol] + H+ [cytosol] + Pi [cytosol] + AM1A (cyclosporine) [extracellular]
   Evidence: PMID 8361996, 8595701, 3276417, 1788988 Closed in the default model.

385. efflux of AM1A (cyclosporine) into portal blood
   AM1A (cyclosporine) [cytosol] => AM1A (cyclosporine) [extracellular]
   Evidence: PMID 8849485, 1389941, 8361996, 8595701 Closed in the default model.

386. formation of AM1AL-cyclosporine in hepatocytes
   NADP+ + AM1 (cyclosporine) => H+ + NADPH + AM1AL (cyclosporine)  (cytosol)
   Evidence: PMID 8361996, 2568911, 10503812 Closed in the default model.

387. efflux of AM1AL-cyclosporine into bile
   ATP [cytosol] + H2O [cytosol] + AM1AL (cyclosporine) [cytosol] => ADP [cytosol] + H+ [cytosol] + Pi [cytosol] + AM1AL (cyclosporine) [extracellular]
   Evidence: PMID 1788988, 8361996, 8595701, 3276417 Closed in the default model.

388. efflux of AM1AL (cyclosporine) into portal blood
   AM1AL (cyclosporine) [cytosol] => AM1AL (cyclosporine) [extracellular]
   Evidence: PMID 8849485, 1389941, 8361996, 8595701 Closed in the default model.

389. AM1ALCSitr
   AM1AL (cyclosporine) [cytosol] => AM1AL (cyclosporine) [endoplasmic reticulum] Closed in the default model.

390. demethylation of AM1c9 to AM1c4N9 in hepatocytes (alternative mechanism)
   H+ + SAH + AM1c9 (cyclosporine) => SAM + AM1c4N9 (cyclosporine)  (cytosol)
   Evidence: PMID 8595701, 8361996 Closed in the default model.

391. efflux of AM1c4N9-cyclosporine into bile
   ATP [cytosol] + H2O [cytosol] + AM1c4N9 (cyclosporine) [cytosol] => ADP [cytosol] + H+ [cytosol] + Pi [cytosol] + AM1c4N9 (cyclosporine) [extracellular]
   Evidence: PMID 1788988, 8361996, 8595701, 3276417 Closed in the default model.

392. oxidation of AM1c to AM1c9 in hepatocytes (alternative mechanism)
   H+ + NADPH + O2 + AM1c (cyclosporine) => H2O + NADP+ + AM1c9 (cyclosporine)  (endoplasmic reticulum)
   Evidence: PMID 8595701, 8361996 Closed in the default model.

393. AM1C9CSitr
   AM1c9 (cyclosporine) [endoplasmic reticulum] => AM1c9 (cyclosporine) [cytosol] Closed in the default model.

394. efflux of AM1c9-cyclosporine into bile
   ATP [cytosol] + H2O [cytosol] + AM1c9 (cyclosporine) [cytosol] => ADP [cytosol] + H+ [cytosol] + Pi [cytosol] + AM1c9 (cyclosporine) [extracellular]
   Evidence: PMID 8361996, 8595701, 3276417, 1788988 Closed in the default model.

395. efflux of AM1c9-cyclosporine into hepatic vein
   AM1c9 (cyclosporine) [cytosol] => AM1c9 (cyclosporine) [extracellular]
   Evidence: PMID 8361996, 8595701, 3276417, 1788988 Closed in the default model.

396. oxidation of cyclosporine to AM1c in hepatocytes
   H+ + NADPH + O2 + cyclosporine => H2O + NADP+ + AM1c (cyclosporine)  (endoplasmic reticulum)
   Evidence: PMID 8361996, 2568911, 10503812 Closed in the default model.

397. glucuronidation of AM1c in hepatocytes
   UDP-glucuronate + AM1c (cyclosporine) => H+ + UDP + AM1c-glucuronide (cyclosporine)  (endoplasmic reticulum)
   Evidence: PMID 8361996 Closed in the default model.

398. AM1CCSitr
   AM1c (cyclosporine) [endoplasmic reticulum] => AM1c (cyclosporine) [cytosol] Closed in the default model.

399. efflux of AM1c-cyclosporine into bile
   ATP [cytosol] + H2O [cytosol] + AM1c (cyclosporine) [cytosol] => ADP [cytosol] + H+ [cytosol] + Pi [cytosol] + AM1c (cyclosporine) [extracellular]
   Evidence: PMID 8361996, 8595701, 3276417, 1788988 Closed in the default model.

400. efflux of AM1c-cyclosporine into hepatic vein
   AM1c (cyclosporine) [cytosol] => AM1c (cyclosporine) [extracellular]
   Evidence: PMID 8361996, 8595701, 3276417, 1788988 Closed in the default model.

401. oxidation of cyclosporine to AM1 in hepatocytes, EC 1.14.13.-, 1.14.14.1
   H+ + NADPH + O2 + cyclosporine => H2O + NADP+ + AM1 (cyclosporine)  (endoplasmic reticulum)
   Genes: CYP3A5 or CYP3A4
   Evidence: PMID 8361996, 2568911, 10503812 Closed in the default model.

402. AM1CSAitr
   AM1 (cyclosporine) [endoplasmic reticulum] => AM1 (cyclosporine) [cytosol] Closed in the default model.

403. efflux of AM1 (cyclosporine) into portal blood
   AM1 (cyclosporine) [cytosol] => AM1 (cyclosporine) [extracellular]
   Evidence: PMID 8849485, 1389941, 8361996, 8595701 Closed in the default model.

404. efflux of AM1-cyclosporine into bile
   ATP [cytosol] + H2O [cytosol] + AM1 (cyclosporine) [cytosol] => ADP [cytosol] + H+ [cytosol] + Pi [cytosol] + AM1 (cyclosporine) [extracellular]
   Evidence: PMID 8361996, 8595701, 3276417, 1788988 Closed in the default model.

405. demethylation of AM9 to AM4N9 in hepatocytes
   H+ + SAH + AM9 (cyclosporine) => SAM + AM4N9 (cyclosporine)  (cytosol)
   Evidence: PMID 8361996, 2568911, 10503812 Closed in the default model.

406. efflux of AM4N9-cyclosporine into hepatic vein
   AM4N9 (cyclosporine) [cytosol] => AM4N9 (cyclosporine) [extracellular]
   Evidence: PMID 8361996, 8595701, 3276417, 1788988 Closed in the default model.

407. efflux of AM4N9-cyclosporine into bile
   ATP [cytosol] + H2O [cytosol] + AM4N9 (cyclosporine) [cytosol] => ADP [cytosol] + H+ [cytosol] + Pi [cytosol] + AM4N9 (cyclosporine) [extracellular]
   Evidence: PMID 8361996, 8595701, 3276417, 1788988 Closed in the default model.

408. oxidation of AM4N to AM4N9 in hepatocytes
   H+ + NADPH + O2 + AM4N (cyclosporine) => H2O + NADP+ + AM4N9 (cyclosporine)  (endoplasmic reticulum)
   Evidence: PMID 8361996, 2568911, 10503812 Closed in the default model.

409. AM4N9CSitr
   AM4N9 (cyclosporine) [endoplasmic reticulum] => AM4N9 (cyclosporine) [cytosol] Closed in the default model.

410. demethylation of cyclosporine to AM4N in hepatocytes
   H+ + SAH + cyclosporine => SAM + AM4N (cyclosporine)  (cytosol)
   Evidence: PMID 8361996, 2568911, 10503812 Closed in the default model.

411. efflux of AM4N-cyclosporine into bile
   ATP [cytosol] + H2O [cytosol] + AM4N (cyclosporine) [cytosol] => ADP [cytosol] + H+ [cytosol] + Pi [cytosol] + AM4N (cyclosporine) [extracellular]
   Evidence: PMID 8361996, 8595701, 3276417, 1788988 Closed in the default model.

412. efflux of AM4N (cyclosporine) into portal blood
   AM4N (cyclosporine) [cytosol] => AM4N (cyclosporine) [extracellular]
   Evidence: PMID 8849485, 1389941, 8361996, 8595701 Closed in the default model.

413. AM4NCSitr
   AM4N (cyclosporine) [cytosol] => AM4N (cyclosporine) [endoplasmic reticulum] Closed in the default model.

414. oxidation of cyclosporine to AM9 in hepatocytes, EC 1.14.13.-, 1.14.14.1
   H+ + NADPH + O2 + cyclosporine => H2O + NADP+ + AM9 (cyclosporine)  (endoplasmic reticulum)
   Genes: CYP3A5 or CYP3A4
   Evidence: PMID 8361996, 2568911, 10503812 Closed in the default model.

415. AM9CSAitr
   AM9 (cyclosporine) [endoplasmic reticulum] => AM9 (cyclosporine) [cytosol] Closed in the default model.

416. efflux of AM9-cyclosporine into bile
   ATP [cytosol] + H2O [cytosol] + AM9 (cyclosporine) [cytosol] => ADP [cytosol] + H+ [cytosol] + Pi [cytosol] + AM9 (cyclosporine) [extracellular]
   Evidence: PMID 8361996, 8595701, 3276417, 1788988 Closed in the default model.

417. efflux of AM9 (cyclosporine) into portal blood
   AM9 (cyclosporine) [cytosol] => AM9 (cyclosporine) [extracellular]
   Evidence: PMID 8849485, 1389941, 8361996, 8595701 Closed in the default model.

418. uptake of atorvastatin by enterocytes by MCT1
   H+ [extracellular] + atorvastatin-acid [extracellular] => H+ [cytosol] + atorvastatin-acid [cytosol]
   Genes: SLC16A1
   Evidence: PMID 10751037, 14695265, 9639576 Closed in the default model.

419. efflux of atorvastatin acid by P-gp from the enterocytes into lumen, EC 3.6.3.44
   ATP [cytosol] + H2O [cytosol] + atorvastatin-acid [cytosol] => ADP [cytosol] + H+ [cytosol] + Pi [cytosol] + atorvastatin-acid [extracellular]
   Genes: ABCB1
   Evidence: PMID 10751037, 15616150 Closed in the default model.

420. uptake of atorvastatin by enterocytes
   HCO3- [cytosol] + atorvastatin-acid [extracellular] => HCO3- [extracellular] + atorvastatin-acid [cytosol]
   Genes: SLCO2B1 Closed in the default model.

421. lactonization of atorvastatin in hepatocytes
   ATP + atorvastatin-acid => AMP + PPi + atorvastatin-lactone  (cytosol)
   Evidence: PMID 11038166, 14531725, 11950779 Closed in the default model.

422. conversion of lactone to acid form of atorvastatin in hepatocytes, EC 3.1.1.2
   H2O + atorvastatin-lactone => H+ + atorvastatin-acid  (cytosol)
   Genes: PON3
   Evidence: PMID 11038166, 14531725, 11950779 Closed in the default model.

423. ATVACIDitr
   atorvastatin-acid [cytosol] => atorvastatin-acid [endoplasmic reticulum] Closed in the default model.

424. glucuronidation of atorvastatin to atorvastatin acyl glucuronide (G2) in hepatocytes, EC 2.4.1.17
   UDP-glucuronate + atorvastatin-acid => UDP + atorvastatin-acyl-glucuronide / G2  (endoplasmic reticulum)
   Genes: UGT2B7 or UGT1A1 or UGT1A8 or UGT1A3 or UGT1A4
   Evidence: PMID 17470524 Closed in the default model.

425. spontaneous conversion of glucuronide (G2) to lactone form of atorvastatin
   atorvastatin-acyl-glucuronide / G2 => glucuronate + atorvastatin-lactone  (endoplasmic reticulum)
   Evidence: PMID 17470524 Closed in the default model.

Subsystem: Drug metabolism